Carbon fixation in photosynthetic organisms in Lactobacillus sp. UMNPBX2
Subsystem of Lactobacillus sp. UMNPBX2 (Tjmoutinho/Lactobacillus), a genome-scale metabolic model of Lactobacillus sp. UMNPBX2. It holds 3 reactions and 4 genes.
The model file names no subsystems; reactions are grouped by the subsystem or pathway that their identifiers have in BiGG, VMH, KEGG or MetaCyc, so a group may be only a fragment of its pathway.

1. Sedoheptulose 1,7-bisphosphate D-glyceraldehyde-3-phosphate-lyase, EC 4.1.2.-, 4.1.2.13
   Sedoheptulose 1,7-bisphosphate ⇌ Glycerone-phosphate + D-Erythrose4-phosphate  (cytosol)
   Genes: 2042045_._3_._peg_._245

2. D-Fructose 6-phosphate:D-glyceraldehyde-3-phosphate glycolaldehyde transferase, EC 2.2.1.1
   D-fructose-6-phosphate + Glyceraldehyde3-phosphate ⇌ D-Xylulose5-phosphate + D-Erythrose4-phosphate  (cytosol)
   Genes: 2042045_._3_._peg_._1701

3. D-fructose-6-phosphate D-erythrose-4-phosphate-lyase (adding phosphate; acetyl-phosphate-forming), EC 4.1.2.22
   Phosphate + D-fructose-6-phosphate → H2O + Acetylphosphate + D-Erythrose4-phosphate  (cytosol)
   Genes: 2042045_._3_._peg_._117 or 2042045_._3_._peg_._2044